Vitamin B12 metabolism in Carnobacterium maltaromaticum
Subsystem of Carnobacterium_maltaromaticum_S41_bc36_testmultiplegenomes (TheMEMOLab/SalmonMicrobialGenomeAtlas_SMGA), a genome-scale metabolic model of Carnobacterium maltaromaticum. It holds 7 reactions and 2 genes.

reaction | equation | compartment | EC | gene rule | PMID
Cobinamide adenyltransferase | ATP + Cobinamide + H+ <=> Adenosyl cobinamide + triphosphate(5-) | cytosol | 2.5.1.17 | (Carnobacterium_maltaromaticum_S41_bc36__testmultiplegenomes.RAST.CDS.529 or Carnobacterium_maltaromaticum_S41_bc36__testmultiplegenomes.RAST.CDS.508) or (Carnobacterium_maltaromaticum_S41_bc36__testmultiplegenomes.RAST.CDS.508 or Carnobacterium_maltaromaticum_S41_bc36__testmultiplegenomes.RAST.CDS.529) | -
Adenosyl cobinamide kinase | Adenosyl cobinamide + ATP => Adenosyl cobinamide phosphate + ADP + H+ | cytosol | 2.7.1.156 | - | -
Adenosyl cobinamide phosphate guanyltransferase | Adenosyl cobinamide phosphate + GTP + H+ => Adenosine-GDP-cobinamide + Diphosphate | cytosol | 2.7.7.62 | - | -
Adenosylcobalamin 5-phosphate synthase | Adenosine-GDP-cobinamide + N1-(alpha-D-ribosyl)-5,6-dimethylbenzimidazole => Adenosylcobalamin + GMP + H+ | cytosol | 2.7.8.26 | - | -
cob(I)alamin adenosyltransferase | ATP + Cob(I)alamin + H+ <=> Adenosylcobalamin + triphosphate(5-) | cytosol | 2.5.1.17 | Carnobacterium_maltaromaticum_S41_bc36__testmultiplegenomes.RAST.CDS.529 or Carnobacterium_maltaromaticum_S41_bc36__testmultiplegenomes.RAST.CDS.508 | -
cob(I)yrinic acid a,c-diamide adenosyltransferase | ATP + Cob(I)yrinate a,c diamide + H+ => Adenosyl cobyrinate diamide + triphosphate(5-) | cytosol | 2.5.1.17 | Carnobacterium_maltaromaticum_S41_bc36__testmultiplegenomes.RAST.CDS.508 or Carnobacterium_maltaromaticum_S41_bc36__testmultiplegenomes.RAST.CDS.529 | -
alpha-ribazole 5-phosphate phosphatase | N1-(5-Phospho-alpha-D-ribosyl)-5,6-dimethylbenzimidazole + H2O => phosphate + N1-(alpha-D-ribosyl)-5,6-dimethylbenzimidazole | cytosol | 3.1.3.73 | - | -